# Metabolic pathways - Rahnella aceris Y9602 (part 8 of 9)
KEGG pathway rah01100
Organism: Rahnella aceris Y9602 (Prokaryotes > Bacteria > Enterobacteria > Rahnella)
Derived from the reference map by orthology, which does not show that the pathway is active here.

Further reactions
NAD+ <=> Nicotinamide. NAD+ + Histone N6-acetyl-L-lysine + H2O <=> Nicotinamide + Histone-L-lysine + O-Acetyl-ADP-ribose + H+ (R10633, EC 2.3.1.286). Catalysed by NAD-dependent protein deacetylase/lipoamidase: Rahaq_2933.
NAD+ <=> Nicotinamide. NAD+ + Protein N6-acetyl-L-lysine + H2O <=> Nicotinamide + Protein lysine + O-Acetyl-ADP-ribose + H+ (R10634, EC 2.3.1.286). Catalysed by NAD-dependent protein deacetylase/lipoamidase: Rahaq_2933.
NAD+ <=> NADP+. NADPH + NAD+ + H+ <=> NADP+ + NADH + H+ (R13176, EC 7.1.1.1). Catalysed by proton-translocating NAD(P)+ transhydrogenase subunit alpha: Rahaq_2256; proton-translocating NAD(P)+ transhydrogenase subunit beta: Rahaq_2255.
dGDP <=> dGTP. dGTP + Pyruvate <=> dGDP + Phosphoenolpyruvate (R01858, EC 2.7.1.40). Catalysed by pyruvate kinase: Rahaq_1996, Rahaq_2790.
dGDP <=> dGMP. ATP + dGMP <=> ADP + dGDP (R02090, EC 2.7.4.8). Catalysed by guanylate kinase: Rahaq_4369.
dCDP <=> dCMP. ATP + dCMP <=> ADP + dCDP (R01665, EC 2.7.4.25). Catalysed by CMP/dCMP kinase: Rahaq_1509.
2-(alpha-D-Mannosyl)-3-phosphoglycerate <=> 2-O-(alpha-D-Mannosyl)-D-glycerate. 2-(alpha-D-Mannosyl)-3-phosphoglycerate + H2O <=> 2-O-(alpha-D-Mannosyl)-D-glycerate + Orthophosphate (R05790, EC 3.1.3.70). Catalysed by mannosyl-3-phosphoglycerate phosphatase: Rahaq_2250.
L-Alanine <=> D-Alanine (R00401, EC 5.1.1.1). Catalysed by alanine racemase: Rahaq_2025, Rahaq_4086.
Formate <=> CO2. Formate + NAD+ <=> H+ + CO2 + NADH (R00519, EC 1.17.1.9). Catalysed by formate dehydrogenase iron-sulfur subunit: Rahaq_0045; formate dehydrogenase subunit gamma: Rahaq_0046.
L-Citrulline <=> L-Arginine. L-Arginine + H2O <=> L-Citrulline + Ammonia (R00552, EC 3.5.3.6). Catalysed by arginine deiminase: Rahaq_3887.
L-Arginine <=> D-Arginine (R00567, EC 5.1.1.10). Catalysed by amino-acid racemase: Rahaq_1128.
D-Arginine <=> 5-Guanidino-2-oxopentanoate. D-Arginine + 2-Oxo acid <=> 5-Guanidino-2-oxopentanoate + D-Amino acid (R02924, EC 2.6.1.21). Catalysed by D-alanine transaminase: Rahaq_2437.
Indole <=> L-Tryptophan. L-Serine + Indole <=> L-Tryptophan + H2O (R00674, EC 4.2.1.20). Catalysed by tryptophan synthase alpha chain: Rahaq_2622; tryptophan synthase beta chain: Rahaq_2621.
3-Dehydroshikimate <=> Shikimate. Shikimate + PQQ <=> 3-Dehydroshikimate + PQQH2 (R02415, EC 1.1.5.8). Catalysed by quinate dehydrogenase (quinone): Rahaq_4718.
Pyridoxal phosphate <=> Pyridoxamine phosphate. Pyridoxamine phosphate + H2O + Oxygen <=> Pyridoxal phosphate + Ammonia + Hydrogen peroxide (R00277, EC 1.4.3.5). Catalysed by pyridoxamine 5'-phosphate oxidase: Rahaq_2768.
Pyridoxamine phosphate <=> Pyridoxamine. ATP + Pyridoxamine <=> ADP + Pyridoxamine phosphate (R02493, EC 2.7.1.35). Catalysed by pyridoxine kinase: Rahaq_2766.
D-Glucono-1,5-lactone <=> D-Glucose. D-Glucose + Quinone <=> D-Glucono-1,5-lactone + Hydroquinone (R00305, EC 1.1.5.9). Catalysed by glucose dehydrogenase: Rahaq_1025, Rahaq_2268.
D-Glucono-1,5-lactone <=> D-Glucose. D-Glucose + Ubiquinone <=> D-Glucono-1,5-lactone + Ubiquinol (R06620, EC 1.1.5.2). Catalysed by quinoprotein glucose dehydrogenase: Rahaq_4778.
D-Gluconic acid <=> 6-Phospho-D-gluconate. ATP + D-Gluconic acid <=> ADP + 6-Phospho-D-gluconate (R01737, EC 2.7.1.12). Catalysed by gluconokinase: Rahaq_0196, Rahaq_2353.
2-Dehydro-3-deoxy-D-gluconate <=> (4S)-4,6-Dihydroxy-2,5-dioxohexanoate. 2-Dehydro-3-deoxy-D-gluconate + NAD+ <=> (4S)-4,6-Dihydroxy-2,5-dioxohexanoate + NADH + H+ (R01542, EC 1.1.1.127). Catalysed by 2-dehydro-3-deoxy-D-gluconate 5-dehydrogenase: Rahaq_2843, Rahaq_4489.
O-Phospho-L-serine <=> L-Cysteine. O-Phospho-L-serine + Hydrogen sulfide <=> L-Cysteine + Orthophosphate (R07274, EC 2.5.1.47). Catalysed by cysteine synthase: Rahaq_1106, Rahaq_3342.
Thiamine <=> Thiamin monophosphate. ATP + Thiamine <=> ADP + Thiamin monophosphate (R02134, EC 2.7.1.89). Catalysed by thiamine kinase: Rahaq_2942.
Thymine <=> Thymidine. Thymidine + Orthophosphate <=> Thymine + 2-Deoxy-D-ribose 1-phosphate (R01570, EC 2.4.2.2, 2.4.2.4). Catalysed by thymidine phosphorylase: Rahaq_3822; purine/pyrimidine-nucleoside phosphorylase: Rahaq_3402.
Thymidine <=> dTMP. ATP + Thymidine <=> ADP + dTMP (R01567, EC 2.7.1.21). Catalysed by thymidine kinase: Rahaq_2643.
dTTP <=> dTMP. dTTP + H2O <=> dTMP + Diphosphate (R11323, EC 3.6.1.9, 3.6.1.-). Catalysed by nucleoside triphosphate diphosphatase: Rahaq_0661; nucleoside triphosphate pyrophosphatase: Rahaq_4011.
dTMP <=> Thymine. dTMP + H2O <=> Thymine + 2-Deoxy-D-ribose 1-phosphate (R12956, EC 3.2.2.10). Catalysed by pyrimidine/purine-5'-nucleotide nucleosidase: Rahaq_0852.
Thymidine <=> dTMP. dTMP + H2O <=> Thymidine + Orthophosphate (R01569, EC 3.1.3.5, 3.1.3.89). Catalysed by 5'-nucleotidase: Rahaq_3187; 5'/3'-nucleotidase: Rahaq_0684; 5'-deoxynucleotidase: Rahaq_1258.
7,8-Diaminononanoate <=> 8-Amino-7-(carboxyamino)nonanoate. 7,8-Diaminononanoate + CO2 <=> 8-Amino-7-(carboxyamino)nonanoate (R12933, EC 6.3.3.3). Catalysed by dethiobiotin synthetase: Rahaq_2132, Rahaq_3094.
3-Hydroxypimeloyl-CoA <=> 3-Oxopimeloyl-CoA. 3-Hydroxypimeloyl-CoA + NAD+ <=> 3-Oxopimeloyl-CoA + NADH + H+ (R05305, EC 1.1.1.35). Catalysed by 3-hydroxyacyl-CoA dehydrogenase / enoyl-CoA hydratase / 3-hydroxybutyryl-CoA epimerase: Rahaq_1207; 3-hydroxyacyl-CoA dehydrogenase / enoyl-CoA hydratase / 3-hydroxybutyryl-CoA epimerase / enoyl-CoA isomerase: Rahaq_4149.
3-Oxopimeloyl-CoA <=> Glutaryl-CoA. 3-Oxopimeloyl-CoA + CoA <=> Glutaryl-CoA + Acetyl-CoA (R05586, EC 2.3.1.16). Catalysed by acetyl-CoA acyltransferase: Rahaq_1206, Rahaq_4150.
Biotin <=> Biotinyl-5'-AMP. ATP + Biotin <=> Diphosphate + Biotinyl-5'-AMP (R01074, EC 6.3.4.15). Catalysed by BirA family transcriptional regulator, biotin operon repressor / biotin---[acetyl-CoA-carboxylase] ligase: Rahaq_4143.
Biotinyl-5'-AMP <=> Holo-[carboxylase]. Biotinyl-5'-AMP + Apo-[carboxylase] <=> AMP + Holo-[carboxylase] (R05145, EC 6.3.4.15). Catalysed by BirA family transcriptional regulator, biotin operon repressor / biotin---[acetyl-CoA-carboxylase] ligase: Rahaq_4143.
(S)-Allantoin <=> (R)(-)-Allantoin (R03925, EC 5.1.99.3). Catalysed by allantoin racemase: Rahaq_0926.
Allantoate <=> (S)-Ureidoglycine. Allantoate + H2O <=> (S)-Ureidoglycine + Ammonia + CO2 (R02423, EC 3.5.3.9). Catalysed by allantoate deiminase: Rahaq_0301, Rahaq_0938.
(S)-Ureidoglycine <=> (S)-Ureidoglycolate. (S)-Ureidoglycine + H2O <=> (S)-Ureidoglycolate + Ammonia (R05554, EC 3.5.3.26). Catalysed by (S)-ureidoglycine aminohydrolase: Rahaq_0300.
(S)-Ureidoglycolate <=> Urea. (S)-Ureidoglycolate <=> Glyoxylate + Urea (R00776, EC 4.3.2.3). Catalysed by ureidoglycolate lyase: Rahaq_0291.
Urea <=> Urea-1-carboxylate. ATP + Urea + HCO3- <=> ADP + Orthophosphate + Urea-1-carboxylate (R00774, EC 6.3.4.6). Catalysed by urea/guanidine carboxylase: Rahaq_0075.
Urea-1-carboxylate <=> CO2. Urea-1-carboxylate + H2O <=> 2 CO2 + 2 Ammonia (R00005, EC 3.5.1.54). Catalysed by allophanate hydrolase: Rahaq_0076.
HCO3- <=> CO2. HCO3- + H+ <=> CO2 + H2O (R10092, EC 4.2.1.1). Catalysed by carbonic anhydrase: Rahaq_0152, Rahaq_3673; carbonic anhydrase: Rahaq_4024.
(S)-Ureidoglycolate <=> Oxalureate. (S)-Ureidoglycolate + NAD+ <=> Oxalureate + NADH + H+ (R02935, EC 1.1.1.350). Catalysed by ureidoglycolate dehydrogenase (NAD+): Rahaq_0302.
(S)-Ureidoglycolate <=> Oxalureate. (S)-Ureidoglycolate + NADP+ <=> Oxalureate + NADPH + H+ (R02936, EC 1.1.1.154). Catalysed by ureidoglycolate dehydrogenase (NAD+): Rahaq_0302.
(S)-Ureidoglycine <=> Glycine. (S)-Ureidoglycine + Glyoxylate <=> Glycine + Oxalureate (R10908, EC 2.6.1.112). Catalysed by (S)-ureidoglycine---glyoxylate transaminase: Rahaq_0937.
Starch <=> Dextrin. Starch <=> Dextrin + Maltose (R02112, EC 3.2.1.1). Catalysed by alpha-amylase: Rahaq_3312, Rahaq_4484.
Maltodextrin <=> Maltose. Maltodextrin + H2O <=> Maltose (R11262, EC 3.2.1.1). Catalysed by alpha-amylase: Rahaq_3312, Rahaq_4484.
Maltose <=> D-Glucose. Maltose + H2O <=> 2 D-Glucose (R00028, EC 3.2.1.20). Catalysed by alpha-glucosidase: Rahaq_1054, Rahaq_2679.
Maltose <=> D-Glucose. Amylose + n D-Glucose <=> n Maltose (R05196, EC 2.4.1.25). Catalysed by 4-alpha-glucanotransferase: Rahaq_0224, Rahaq_0535.
Tetrahydrobiopterin <=> 7,8-Dihydrobiopterin. Tetrahydrobiopterin + NADP+ <=> 7,8-Dihydrobiopterin + NADPH + H+ (R11765, EC 1.5.1.3). Catalysed by dihydrofolate reductase: Rahaq_3769.
O-Acetyl-L-serine <=> S-Sulfo-L-cysteine. O-Acetyl-L-serine + Thiosulfate <=> S-Sulfo-L-cysteine + Acetate (R03132, EC 2.5.1.144). Catalysed by S-sulfo-L-cysteine synthase (O-acetyl-L-serine-dependent): Rahaq_1100.
Naringenin 7-O-beta-D-glucoside <=> Naringin. Naringin + H2O <=> Naringenin 7-O-beta-D-glucoside + beta-L-Rhamnose (R13064, EC 3.2.1.40). Catalysed by alpha-L-rhamnosidase: Rahaq_2079.
Naringenin <=> Naringenin 7-O-beta-D-glucoside. Naringenin 7-O-beta-D-glucoside + H2O <=> Naringenin + beta-D-Glucose (R13081, EC 3.2.1.21). Catalysed by beta-glucosidase: Rahaq_0531, Rahaq_1966.
L-2,4-Diaminobutanoate <=> 1,3-Diaminopropane. L-2,4-Diaminobutanoate <=> 1,3-Diaminopropane + CO2 (R07650, EC 4.1.1.86). Catalysed by L-2,4-diaminobutyrate decarboxylase: Rahaq_1995, Rahaq_4873.
(S)-4-Hydroxymandelonitrile <=> Dhurrin. Dhurrin + H2O <=> (S)-4-Hydroxymandelonitrile + beta-D-Glucose (R10035, EC 3.2.1.21). Catalysed by beta-glucosidase: Rahaq_0531, Rahaq_1966.
Reduced FMN <=> FMN. Reduced FMN + NADP+ <=> FMN + NADPH + H+ (R05706, EC 1.5.1.38). Catalysed by FMN reductase: Rahaq_1538.
Reduced FMN <=> Prenylated FMNH2. Dimethylallyl phosphate + Reduced FMN <=> Prenylated FMNH2 + Orthophosphate (R11225, EC 2.5.1.129). Catalysed by flavin prenyltransferase: Rahaq_1235.
L-Ribulose 5-phosphate <=> L-Ribulose. ATP + L-Ribulose <=> ADP + L-Ribulose 5-phosphate (R02439, EC 2.7.1.16). Catalysed by L-ribulokinase: Rahaq_2139.
S-(Hydroxymethyl)glutathione <=> S-Formylglutathione. S-(Hydroxymethyl)glutathione + NAD+ <=> S-Formylglutathione + NADH + H+ (R06983, EC 1.1.1.284). Catalysed by S-(hydroxymethyl)glutathione dehydrogenase / alcohol dehydrogenase: Rahaq_1411.
S-Formylglutathione <=> Formate. S-Formylglutathione + H2O <=> Formate + Glutathione (R00527, EC 3.1.2.12). Catalysed by S-formylglutathione hydrolase: Rahaq_1410.
Molybdoenzyme molybdenum cofactor <=> Guanylyl molybdenum cofactor. Molybdoenzyme molybdenum cofactor + GTP <=> Guanylyl molybdenum cofactor + Diphosphate (R11581, EC 2.7.7.77). Catalysed by molybdenum cofactor guanylyltransferase: Rahaq_4393.
Ureidoacrylate <=> Aminoacrylate. Ureidoacrylate + H2O <=> Aminoacrylate + Carbamate (R09980, EC 3.5.1.110). Catalysed by ureidoacrylate peracid hydrolase: Rahaq_3018.
5-Oxoproline <=> L-Glutamate. ATP + 5-Oxoproline + 2 H2O <=> ADP + Orthophosphate + L-Glutamate (R00251, EC 3.5.2.9). Catalysed by 5-oxoprolinase (ATP-hydrolysing) subunit A: Rahaq_2714, Rahaq_3158; 5-oxoprolinase (ATP-hydrolysing) subunit B: Rahaq_3160; 5-oxoprolinase (ATP-hydrolysing) subunit C: Rahaq_2710, Rahaq_3159.
Propanoate <=> Propanoyl-CoA. ATP + Propanoate + CoA <=> AMP + Diphosphate + Propanoyl-CoA (R00925, EC 6.2.1.1). Catalysed by acetyl-CoA synthetase: Rahaq_0385.
Propanoate <=> Propanoyl phosphate. ATP + Propanoate <=> ADP + Propanoyl phosphate (R01353, EC 2.7.2.1). Catalysed by acetate kinase: Rahaq_1252.
D-Tagatose 6-phosphate <=> D-Tagatose 1,6-bisphosphate. D-Tagatose 6-phosphate + ATP <=> D-Tagatose 1,6-bisphosphate + ADP (R03236, EC 2.7.1.11). Catalysed by 6-phosphofructokinase 1: Rahaq_4324; 6-phosphofructokinase 2: Rahaq_0773.
D-Tagatose 1,6-bisphosphate <=> D-Glyceraldehyde 3-phosphate. D-Tagatose 1,6-bisphosphate <=> Glycerone phosphate + D-Glyceraldehyde 3-phosphate (R01069, EC 4.1.2.40). Catalysed by tagatose 1,6-diphosphate aldolase: Rahaq_0160; tagatose 1,6-diphosphate aldolase GatY/KbaY: Rahaq_3467; D-tagatose-1,6-bisphosphate aldolase subunit GatZ/KbaZ: Rahaq_3462.
D-Tagatose 6-phosphate <=> D-Tagatose 1,6-bisphosphate. CTP + D-Tagatose 6-phosphate <=> CDP + D-Tagatose 1,6-bisphosphate (R03237, EC 2.7.1.11). Catalysed by 6-phosphofructokinase 1: Rahaq_4324; 6-phosphofructokinase 2: Rahaq_0773.
D-Tagatose 6-phosphate <=> D-Tagatose 1,6-bisphosphate. UTP + D-Tagatose 6-phosphate <=> UDP + D-Tagatose 1,6-bisphosphate (R03238, EC 2.7.1.11). Catalysed by 6-phosphofructokinase 1: Rahaq_4324; 6-phosphofructokinase 2: Rahaq_0773.
D-Tagatose 6-phosphate <=> D-Tagatose 1,6-bisphosphate. ITP + D-Tagatose 6-phosphate <=> IDP + D-Tagatose 1,6-bisphosphate (R03239, EC 2.7.1.11). Catalysed by 6-phosphofructokinase 1: Rahaq_4324; 6-phosphofructokinase 2: Rahaq_0773.
myo-Inositol 4-phosphate <=> myo-Inositol. myo-Inositol 4-phosphate + H2O <=> myo-Inositol + Orthophosphate (R01186, EC 3.1.3.25). Catalysed by myo-inositol-1(or 4)-monophosphatase: Rahaq_1033, Rahaq_4042.
Glycerone <=> Glycerol. Glycerol + NAD+ <=> Glycerone + NADH + H+ (R01034, EC 1.1.1.6). Catalysed by glycerol dehydrogenase: Rahaq_1939.
Agmatine <=> N-Carbamoylputrescine. Agmatine + H2O <=> N-Carbamoylputrescine + Ammonia (R01416, EC 3.5.3.12). Catalysed by agmatine deiminase: Rahaq_0922.
N-Carbamoylputrescine <=> Putrescine. N-Carbamoylputrescine + H2O <=> Putrescine + CO2 + Ammonia (R01152, EC 3.5.1.53). Catalysed by N-carbamoylputrescine amidase: Rahaq_0921.
Putrescine <=> N-Acetylputrescine. Acetyl-CoA + Putrescine <=> CoA + N-Acetylputrescine (R01154, EC 2.3.1.57). Catalysed by diamine N-acetyltransferase: Rahaq_3275.
3,4-Dihydroxymandelaldehyde <=> 3,4-Dihydroxyphenylethyleneglycol. 3,4-Dihydroxyphenylethyleneglycol + NAD+ <=> 3,4-Dihydroxymandelaldehyde + NADH + H+ (R04880, EC 1.1.1.1). Catalysed by S-(hydroxymethyl)glutathione dehydrogenase / alcohol dehydrogenase: Rahaq_1411; acetaldehyde dehydrogenase / alcohol dehydrogenase: Rahaq_2642; alcohol dehydrogenase, propanol-preferring: Rahaq_2865; alcohol dehydrogenase: Rahaq_3846, Rahaq_4906.
Creatinine <=> Creatine. Creatinine + H2O <=> Creatine (R01884, EC 3.5.2.10). Catalysed by creatinine amidohydrolase: Rahaq_1887.
Creatinine <=> N-Methylhydantoin. Creatinine + H2O <=> N-Methylhydantoin + Ammonia (R02922, EC 3.5.4.21). Catalysed by cytosine/creatinine deaminase: Rahaq_0278, Rahaq_1889.
L-Glutamate 5-semialdehyde <=> L-Glutamate. L-Glutamate 5-semialdehyde + NAD+ + H2O <=> L-Glutamate + NADH + H+ (R00245, EC 1.2.1.88). Catalysed by RHH-type transcriptional regulator, proline utilization regulon repressor / proline dehydrogenase / delta 1-pyrroline-5-carboxylate dehydrogenase: Rahaq_2464.
3'-Phosphoadenylyl sulfate <=> Adenylyl sulfate. 3'-Phosphoadenylyl sulfate + H2O <=> Adenylyl sulfate + Orthophosphate (R00508, EC 3.1.3.7). Catalysed by 3'(2'), 5'-bisphosphate nucleotidase: Rahaq_0448.
Parapyruvate <=> Pyruvate. Parapyruvate <=> 2 Pyruvate (R00008, EC 4.1.3.17). Catalysed by 4-hydroxy-4-methyl-2-oxoglutarate aldolase: Rahaq_2668.
Galactitol <=> Galactitol 1-phosphate. Galactitol + Protein N(pi)-phospho-L-histidine <=> Galactitol 1-phosphate + Protein histidine (R05570, EC 2.7.1.200). Catalysed by galactitol PTS system EIIA component: Rahaq_3463; galactitol PTS system EIIB component: Rahaq_3464; galactitol PTS system EIIC component: Rahaq_3465.
Galactitol 1-phosphate <=> D-Tagatose 6-phosphate. Galactitol 1-phosphate + NAD+ <=> D-Tagatose 6-phosphate + NADH + H+ (R05571, EC 1.1.1.251). Catalysed by galactitol-1-phosphate 5-dehydrogenase: Rahaq_3466.
D-Galactose <=> D-Tagatose (R13545, EC 5.3.1.4). Catalysed by L-arabinose isomerase: Rahaq_2138.
UDP-L-arabinose <=> UDP-L-arabinofuranose (R09009, EC 5.4.99.9). Catalysed by UDP-galactopyranose mutase: Rahaq_1755.
Lactose <=> alpha-D-Glucose + D-Galactose. Lactose + H2O <=> alpha-D-Glucose + D-Galactose (R01678, EC 3.2.1.23). Catalysed by beta-galactosidase: Rahaq_3516; evolved beta-galactosidase subunit alpha: Rahaq_0136; evolved beta-galactosidase subunit beta: Rahaq_0135.
Raffinose <=> Sucrose. Raffinose + H2O <=> D-Galactose + Sucrose (R01103, EC 3.2.1.22). Catalysed by alpha-galactosidase: Rahaq_0019.
Raffinose <=> Melibiose. Raffinose + H2O <=> Melibiose + D-Fructose (R02410, EC 3.2.1.26). Catalysed by beta-fructofuranosidase: Rahaq_1615, Rahaq_4816.
Melibiose <=> D-Glucose. Melibiose + H2O <=> D-Galactose + D-Glucose (R01101, EC 3.2.1.22). Catalysed by alpha-galactosidase: Rahaq_0019.
Stachyose <=> D-Gal alpha 1->6D-Gal alpha 1->6D-Glucose. Stachyose + H2O <=> D-Gal alpha 1->6D-Gal alpha 1->6D-Glucose + D-Fructose (R03635, EC 3.2.1.26). Catalysed by beta-fructofuranosidase: Rahaq_1615, Rahaq_4816.
D-Gal alpha 1->6D-Gal alpha 1->6D-Glucose <=> D-Galactose. D-Gal alpha 1->6D-Gal alpha 1->6D-Glucose + H2O <=> D-Galactose + Melibiose (R05549, EC 3.2.1.22). Catalysed by alpha-galactosidase: Rahaq_0019.
Raffinose <=> Stachyose. Stachyose + H2O <=> Raffinose + D-Galactose (R03634, EC 3.2.1.22). Catalysed by alpha-galactosidase: Rahaq_0019.
sn-Glycerol 3-phosphate <=> Glycerone phosphate. sn-Glycerol 3-phosphate + NAD+ <=> Glycerone phosphate + NADH + H+ (R00842, EC 1.1.1.94). Catalysed by glycerol-3-phosphate dehydrogenase (NAD(P)+): Rahaq_4330.
sn-Glycerol 3-phosphate <=> Glycerone phosphate. sn-Glycerol 3-phosphate + NADP+ <=> Glycerone phosphate + NADPH + H+ (R00844, EC 1.1.1.94). Catalysed by glycerol-3-phosphate dehydrogenase (NAD(P)+): Rahaq_4330.
sn-Glycerol 3-phosphate <=> Glycerol. ATP + Glycerol <=> ADP + sn-Glycerol 3-phosphate (R00847, EC 2.7.1.30). Catalysed by glycerol kinase: Rahaq_4316.
sn-Glycerol 3-phosphate <=> Glycerone phosphate. sn-Glycerol 3-phosphate + FAD <=> Glycerone phosphate + FADH2 (R00848, EC 1.1.5.3). Catalysed by glycerol-3-phosphate dehydrogenase: Rahaq_0207.
sn-Glycerol 3-phosphate <=> 1-Acyl-sn-glycerol 3-phosphate. Acyl phosphate + sn-Glycerol 3-phosphate <=> 1-Acyl-sn-glycerol 3-phosphate + Orthophosphate (R12241, EC 2.3.1.275). Catalysed by acyl phosphate:glycerol-3-phosphate acyltransferase: Rahaq_0616.
1-Organyl-2-lyso-sn-glycero-3-phosphocholine <=> 1-Radyl-2-acyl-sn-glycero-3-phosphocholine. 1-Radyl-2-acyl-sn-glycero-3-phosphocholine + H2O <=> 1-Organyl-2-lyso-sn-glycero-3-phosphocholine + Carboxylate (R07387, EC 3.1.1.4). Catalysed by phospholipase A1/A2: Rahaq_4234.
1,2-Diacyl-sn-glycerol <=> Phosphatidate. ATP + 1,2-Diacyl-sn-glycerol <=> ADP + Phosphatidate (R02240, EC 2.7.1.107). Catalysed by diacylglycerol kinase (ATP): Rahaq_4095.
N-Acetyl-D-glucosamine 6-phosphate <=> D-Glucosamine 6-phosphate. N-Acetyl-D-glucosamine 6-phosphate + H2O <=> D-Glucosamine 6-phosphate + Acetate (R02059, EC 3.5.1.25). Catalysed by N-acetylglucosamine-6-phosphate deacetylase: Rahaq_3185, Rahaq_5052.
N-Acetyl-D-glucosamine 6-phosphate <=> N-Acetyl-D-mannosamine 6-phosphate (R02087, EC 5.1.3.9). Catalysed by N-acylglucosamine-6-phosphate 2-epimerase: Rahaq_0667.
N-Acetyl-D-glucosamine 6-phosphate <=> N-Acetylmuramic acid 6-phosphate. (R)-Lactate + N-Acetyl-D-glucosamine 6-phosphate <=> N-Acetylmuramic acid 6-phosphate + H2O (R08555, EC 4.2.1.126). Catalysed by N-acetylmuramic acid 6-phosphate etherase: Rahaq_3427.
3-(Methylthio)propanoate <=> 1,2-Dihydroxy-5-(methylthio)pent-1-en-3-one. 1,2-Dihydroxy-5-(methylthio)pent-1-en-3-one + Oxygen <=> 3-(Methylthio)propanoate + Formate + CO (R07363, EC 1.13.11.53). Catalysed by 1,2-dihydroxy-3-keto-5-methylthiopentene dioxygenase: Rahaq_0947.
Lactosylceramide <=> Globotriaosylceramide. H2O + Globotriaosylceramide <=> D-Galactose + Lactosylceramide (R05961, EC 3.2.1.22). Catalysed by alpha-galactosidase: Rahaq_0019.
Pectate <=> 4-(4-Deoxy-alpha-D-gluc-4-enuronosyl)-D-galacturonate. Pectate <=> 4-(4-Deoxy-alpha-D-gluc-4-enuronosyl)-D-galacturonate + Pectate (R02361, EC 4.2.2.9). Catalysed by pectate disaccharide-lyase: Rahaq_4460.
4-(4-Deoxy-alpha-D-gluc-4-enuronosyl)-D-galacturonate <=> 5-Dehydro-4-deoxy-D-glucuronate. 4-(4-Deoxy-alpha-D-gluc-4-enuronosyl)-D-galacturonate <=> 2 5-Dehydro-4-deoxy-D-glucuronate (R04382, EC 4.2.2.6). Catalysed by oligogalacturonide lyase: Rahaq_4486.
5-Dehydro-4-deoxy-D-glucuronate <=> (4S)-4,6-Dihydroxy-2,5-dioxohexanoate (R04383, EC 5.3.1.17). Catalysed by 4-deoxy-L-threo-5-hexosulose-uronate ketol-isomerase: Rahaq_2842.
Digalacturonate <=> 4-Deoxy-L-threo-hex-4-enopyranuronate. Digalacturonate <=> 4-Deoxy-L-threo-hex-4-enopyranuronate + D-Galacturonate (R13198, EC 4.2.2.6). Catalysed by oligogalacturonide lyase: Rahaq_4486.
4-Deoxy-L-threo-hex-4-enopyranuronate <=> 5-Dehydro-4-deoxy-D-glucuronate (R13196, EC 4.2.99.25). Catalysed by unsaturated pyranuronate lyase: Rahaq_4487.
Ethanolamine <=> Acetaldehyde. Ethanolamine <=> Acetaldehyde + Ammonia (R00749, EC 4.3.1.7). Catalysed by ethanolamine ammonia-lyase large subunit: Rahaq_1117; ethanolamine ammonia-lyase small subunit: Rahaq_1118.
CDP-diacylglycerol <=> Phosphatidylglycerophosphate. CDP-diacylglycerol + sn-Glycerol 3-phosphate <=> CMP + Phosphatidylglycerophosphate (R01801, EC 2.7.8.5). Catalysed by CDP-diacylglycerol---glycerol-3-phosphate 3-phosphatidyltransferase: Rahaq_3004.
Phosphatidylglycerophosphate <=> Phosphatidylglycerol. Phosphatidylglycerophosphate + H2O <=> Phosphatidylglycerol + Orthophosphate (R02029, EC 3.1.3.27). Catalysed by phosphatidylglycerophosphatase A: Rahaq_3374; phosphatidylglycerophosphatase B: Rahaq_2601.
Cardiolipin <=> Phosphatidylglycerol. 2 Phosphatidylglycerol <=> Cardiolipin + Glycerol (R07390, EC 2.7.8.-). Catalysed by cardiolipin synthase A/B: Rahaq_2634, Rahaq_3576.
D-Glucose 6-phosphate <=> D-Glucose. ATP + D-Glucose <=> ADP + D-Glucose 6-phosphate (R00299, EC 2.7.1.2). Catalysed by glucokinase: Rahaq_1130.
D-Glucose 6-phosphate <=> D-Fructose 6-phosphate (R00771, EC 5.3.1.9). Catalysed by glucose-6-phosphate isomerase: Rahaq_4100.
D-Ornithine <=> 5-Amino-2-oxopentanoic acid. D-Ornithine + 2-Oxo acid <=> 5-Amino-2-oxopentanoic acid + D-Amino acid (R02459, EC 2.6.1.21). Catalysed by D-alanine transaminase: Rahaq_2437.
Lactosylceramide <=> Glucosylceramide. Lactosylceramide + H2O <=> Glucosylceramide + D-Galactose (R03355, EC 3.2.1.23). Catalysed by beta-galactosidase: Rahaq_3516.
Glutathione <=> Cys-Gly. Glutathione + H2O <=> Cys-Gly + L-Glutamate (R00494, EC 3.4.19.13). Catalysed by gamma-glutamyltranspeptidase / glutathione hydrolase: Rahaq_2408, Rahaq_3388.
Cys-Gly <=> Glycine + L-Cysteine. Cys-Gly + H2O <=> L-Cysteine + Glycine (R00899, EC 3.4.11.1, 3.4.11.2, 3.4.11.23, 3.4.13.-). Catalysed by leucyl aminopeptidase: Rahaq_3868; aminopeptidase N: Rahaq_1533; dipeptidase D: Rahaq_0957; PepB aminopeptidase: Rahaq_1037.
Glutathione <=> (5-L-Glutamyl)-L-amino acid. Glutathione + L-Amino acid <=> Cys-Gly + (5-L-Glutamyl)-L-amino acid (R01262, EC 2.3.2.2). Catalysed by gamma-glutamyltranspeptidase / glutathione hydrolase: Rahaq_2408, Rahaq_3388.
Glutathione <=> R-S-Glutathione. RX + Glutathione <=> Halide + R-S-Glutathione (R03522, EC 2.5.1.18). Catalysed by glutathione S-transferase: Rahaq_0062, Rahaq_1608, Rahaq_2322, Rahaq_2765, Rahaq_4039, Rahaq_4048, Rahaq_4070.
R-S-Glutathione <=> R-S-Cysteinylglycine. R-S-Glutathione + H2O <=> R-S-Cysteinylglycine + L-Glutamate (R03916, EC 2.3.2.2). Catalysed by gamma-glutamyltranspeptidase / glutathione hydrolase: Rahaq_2408, Rahaq_3388.
R-S-Cysteinylglycine <=> S-Substituted L-cysteine. R-S-Cysteinylglycine + H2O <=> S-Substituted L-cysteine + Glycine (R04951, EC 3.4.11.1, 3.4.11.2, 3.4.11.23, 3.4.13.-). Catalysed by leucyl aminopeptidase: Rahaq_3868; aminopeptidase N: Rahaq_1533; dipeptidase D: Rahaq_0957; PepB aminopeptidase: Rahaq_1037.
Glutathione disulfide <=> Glutathione. 2 Glutathione + NADP+ <=> Glutathione disulfide + NADPH + H+ (R00115, EC 1.8.1.7). Catalysed by glutathione reductase (NADPH): Rahaq_0172.
Glutathione <=> 5-Oxoproline + Cys-Gly. Glutathione <=> Cys-Gly + 5-Oxoproline (R11861, EC 4.3.2.7). Catalysed by glutathione-specific gamma-glutamylcyclotransferase: Rahaq_2454.
Glutathione disulfide <=> Glutathione. Hydrogen peroxide + 2 Glutathione <=> Glutathione disulfide + 2 H2O (R00274, EC 1.11.1.9). Catalysed by glutathione peroxidase: Rahaq_1646, Rahaq_2826.
Glutathione disulfide <=> Glutathione. 2 Glutathione + ROOH <=> Glutathione disulfide + H2O + ROH (R12578, EC 1.11.1.27). Catalysed by glutathione-dependent peroxiredoxin: Rahaq_4296.
L-Fucono-1,5-lactone <=> L-Fuconate. L-Fucono-1,5-lactone + H2O <=> L-Fuconate (R10689, EC 3.1.1.120). Catalysed by L-fucono-1,5-lactonase: Rahaq_4614.
Peptide <=> L-Proline. Peptide + H2O <=> L-Proline + Peptide (R00135, EC 3.4.11.5). Catalysed by proline iminopeptidase: Rahaq_2886.
Pyridoxal <=> Pyridoxal phosphate. Pyridoxal phosphate + H2O <=> Pyridoxal + Orthophosphate (R00173, EC 3.1.3.74). Catalysed by pyridoxal phosphatase: Rahaq_3109; sugar-phosphatase / pyridoxal phosphatase: Rahaq_4229.
4-Carboxy-4-hydroxy-2-oxoadipate <=> Oxaloacetate. 4-Carboxy-4-hydroxy-2-oxoadipate <=> Oxaloacetate + Pyruvate (R00350, EC 4.1.3.17). Catalysed by 4-hydroxy-4-methyl-2-oxoglutarate aldolase: Rahaq_2668.
4-Hydroxy-2-oxoglutarate <=> Glyoxylate. 4-Hydroxy-2-oxoglutarate <=> Pyruvate + Glyoxylate (R00470, EC 4.1.3.42). Catalysed by 2-dehydro-3-deoxyphosphogluconate aldolase / (4S)-4-hydroxy-2-oxoglutarate aldolase: Rahaq_1999, Rahaq_2350.
L-Asparagine <=> L-Aspartate. L-Asparagine + H2O <=> L-Aspartate + Ammonia (R00485, EC 3.5.1.1). Catalysed by L-asparaginase: Rahaq_2053; L-asparaginase / beta-aspartyl-peptidase: Rahaq_1405.
L-Asparagine <=> L-Aspartate. ATP + L-Aspartate + L-Glutamine + H2O <=> AMP + Diphosphate + L-Asparagine + L-Glutamate (R00578, EC 6.3.5.4). Catalysed by asparagine synthase (glutamine-hydrolysing): Rahaq_3188.
ITP <=> IDP. ITP + H2O <=> IDP + Orthophosphate (R00719, EC 3.6.1.73). Catalysed by inosine/xanthosine triphosphatase: Rahaq_3805.
ITP <=> IMP. ITP + H2O <=> IMP + Diphosphate (R00720, EC 3.6.1.66). Catalysed by XTP/dITP diphosphohydrolase: Rahaq_3550; nucleoside triphosphate diphosphatase: Rahaq_0661.
ITP <=> IDP. ATP + IDP <=> ADP + ITP (R00722, EC 2.7.4.6). Catalysed by nucleoside-diphosphate kinase: Rahaq_1039.
Ethanol <=> Acetaldehyde. Ethanol + NADP+ <=> Acetaldehyde + NADPH + H+ (R00746, EC 1.1.1.2). Catalysed by alcohol/geraniol dehydrogenase (NADP+): Rahaq_0643; alcohol dehydrogenase (NADP+): Rahaq_1924, Rahaq_2359.
Ethanol <=> Acetaldehyde. Ethanol + NAD+ <=> Acetaldehyde + NADH + H+ (R00754, EC 1.1.1.1). Catalysed by S-(hydroxymethyl)glutathione dehydrogenase / alcohol dehydrogenase: Rahaq_1411; acetaldehyde dehydrogenase / alcohol dehydrogenase: Rahaq_2642; alcohol dehydrogenase, propanol-preferring: Rahaq_2865; alcohol dehydrogenase: Rahaq_3846, Rahaq_4906.
D-Ribose <=> D-Ribose 5-phosphate. ATP + D-Ribose <=> ADP + D-Ribose 5-phosphate (R01051, EC 2.7.1.15). Catalysed by ribokinase: Rahaq_0990, Rahaq_3488, Rahaq_3574, Rahaq_4397.
ADP-ribose <=> D-Ribose 5-phosphate. ADP-ribose + H2O <=> AMP + D-Ribose 5-phosphate (R01054, EC 3.6.1.13, 3.6.1.-). Catalysed by ADP-ribose diphosphatase: Rahaq_0632; ADP compounds hydrolase: Rahaq_0262.
Butanal <=> Butanoyl-CoA. Butanal + CoA + NAD+ <=> Butanoyl-CoA + NADH + H+ (R01172, EC 1.2.1.10). Catalysed by acetaldehyde dehydrogenase / alcohol dehydrogenase: Rahaq_2642.
2-Oxosuccinamate <=> Oxaloacetate. 2-Oxosuccinamate + H2O <=> Oxaloacetate + Ammonia (R00348, EC 3.5.1.3). Catalysed by omega-amidase: Rahaq_0943.
5-Methylcytosine <=> Thymine. 5-Methylcytosine + H2O <=> Thymine + Ammonia (R01411, EC 3.5.4.1). Catalysed by cytosine/creatinine deaminase: Rahaq_0278, Rahaq_1889.
2-Dehydro-3-deoxy-D-xylonate <=> Pyruvate. 2-Dehydro-3-deoxy-D-xylonate <=> Pyruvate + Glycolaldehyde (R01782, EC 4.1.2.28). Catalysed by 2-dehydro-3-deoxy-D-pentonate aldolase: Rahaq_2409.
D-Xylose <=> D-Xylulose (R01432, EC 5.3.1.5). Catalysed by xylose isomerase: Rahaq_0985, Rahaq_2579.
Cob(I)alamin <=> Cobamide coenzyme. ATP + Cob(I)alamin <=> Triphosphate + Cobamide coenzyme (R01492, EC 2.5.1.17). Catalysed by cob(I)alamin adenosyltransferase: Rahaq_2609.
Deoxycytidine <=> dCMP. dCMP + H2O <=> Deoxycytidine + Orthophosphate (R01664, EC 3.1.3.5, 3.1.3.89). Catalysed by 5'-nucleotidase: Rahaq_3187; 5'/3'-nucleotidase: Rahaq_0684; 5'-deoxynucleotidase: Rahaq_1258.
Pyridoxal <=> Pyridoxine. Pyridoxine + NADP+ <=> Pyridoxal + NADPH + H+ (R01708, EC 1.1.1.65). Catalysed by pyridoxine 4-dehydrogenase: Rahaq_4911.
Pyridoxal <=> Pyridoxamine. Pyridoxamine + H2O + Oxygen <=> Pyridoxal + Ammonia + Hydrogen peroxide (R01710, EC 1.4.3.5). Catalysed by pyridoxamine 5'-phosphate oxidase: Rahaq_2768.
Pyridoxal <=> Pyridoxine. Pyridoxine + Oxygen <=> Pyridoxal + Hydrogen peroxide (R01711, EC 1.4.3.5). Catalysed by pyridoxamine 5'-phosphate oxidase: Rahaq_2768.
(R)-S-Lactoylglutathione <=> (R)-Lactate. (R)-S-Lactoylglutathione + H2O <=> Glutathione + (R)-Lactate (R01736, EC 3.1.2.6). Catalysed by hydroxyacylglutathione hydrolase: Rahaq_0918, Rahaq_1528.
2-Keto-D-gluconic acid <=> D-Gluconic acid. D-Gluconic acid + NADP+ <=> 2-Keto-D-gluconic acid + NADPH + H+ (R01739, EC 1.1.1.215). Catalysed by glyoxylate/hydroxypyruvate/2-ketogluconate reductase: Rahaq_0014.
2-Keto-D-gluconic acid <=> D-Gluconic acid. D-Gluconic acid + FAD <=> 2-Keto-D-gluconic acid + FADH2 (R01741, EC 1.1.99.3). Catalysed by gluconate 2-dehydrogenase alpha chain: Rahaq_2101, Rahaq_4656; gluconate 2-dehydrogenase gamma chain: Rahaq_2102, Rahaq_4655.
O-Acetyl-L-homoserine <=> L-Homoserine. Acetyl-CoA + L-Homoserine <=> CoA + O-Acetyl-L-homoserine (R01776, EC 2.3.1.31). Catalysed by homoserine O-succinyltransferase/O-acetyltransferase: Rahaq_4116.
Quinate <=> 3-Dehydroquinate. Quinate + PQQ <=> PQQH2 + 3-Dehydroquinate (R01873, EC 1.1.5.8). Catalysed by quinate dehydrogenase (quinone): Rahaq_4718.
